Cardiolipin Biosynthesis CL(12:0/a-17:0/i-18:0/19:0) (SMP0619398)

Organism: Rattus norvegicus
Category: Metabolite Pathway / Metabolic
Propagated by homology from SMP0192523

Description:
Cardiolipin (CL) is an important component of the inner mitochondrial membrane where it constitutes about 20% of the total lipid composition. It is essential for the optimal function of numerous enzymes that are involved in mitochondrial energy metabolism (Wikipedia). Cardiolipin biosynthesis occurs mainly in the mitochondria, but there also exists an alternative synthesis route for CDP-diacylglycerol that takes place in the endoplasmic reticulum. This second route may supplement this pathway. All membrane-localized enzymes are coloured dark green in the image. First, dihydroxyacetone phosphate (or glycerone phosphate) from glycolysis is used by the cytosolic enzyme glycerol-3-phosphate dehydrogenase [NAD(+)] to synthesize sn-glycerol 3-phosphate. Second, the mitochondrial outer membrane enzyme glycerol-3-phosphate acyltransferase esterifies an acyl-group to the sn-1 position of sn-glycerol 3-phosphate to form 1-acyl-sn-glycerol 3-phosphate (lysophosphatidic acid or LPA). Third, the enzyme 1-acyl-sn-glycerol-3-phosphate acyltransferase converts LPA into phosphatidic acid (PA or 1,2-diacyl-sn-glycerol 3-phosphate) by esterifying an acyl-group to the sn-2 position of the glycerol backbone. PA is then transferred to the inner mitochondrial membrane to continue cardiolipin synthesis. Fourth, magnesium-dependent phosphatidate cytidylyltransferase catalyzes the conversion of PA into CDP-diacylglycerol. Fifth, CDP-diacylglycerol--glycerol-3-phosphate 3-phosphatidyltransferase synthesizes phosphatidylglycerophosphate (PGP). Sixth, phosphatidylglycerophosphatase and protein-tyrosine phosphatase dephosphorylates PGP to form phosphatidylglycerol (PG). Last, cardiolipin synthase catalyzes the synthesis of cardiolipin by transferring a phosphatidyl group from a second CDP-diacylglycerol to PG. It requires a divalent metal cation cofactor.

References:
PMID 15057822, PMID 22673903, PMID 15489334, PMID 15632090